Tepidimicrobiaceae_MAG_05_testmultiplegenomes (TheMEMOLab/SalmonMicrobialGenomeAtlas_SMGA): genome-scale metabolic model of an organism or community that the file does not name
File Tepidimicrobiaceae_MAG_05_testmultiplegenomes.mat in the GitHub repository TheMEMOLab/SalmonMicrobialGenomeAtlas_SMGA.
Created by DEMETER, Molecular Systems Physiology group

The model has 750 reactions, 724 metabolites and 476 genes. Metabolites by compartment: cytosol 636, extracellular space 88.

Subsystems (reactions, genes):
- Exchange/demand reaction: 95, 109
- Transport, extracellular: 92, 63
- Glycerophospholipid metabolism: 54, 10
- Nucleotide interconversion: 53, 31
- Fatty acid synthesis: 45, 6
- Cell wall biosynthesis: 40, 29
- Lipopolysaccharide biosynthesis: 29, 0
- Glycolysis/gluconeogenesis: 24, 19
- Peptide metabolism: 18, 6
- Ubiquinone and other terpenoid-quinone biosynthesis: 17, 1
- Pyrimidine synthesis: 17, 4
- Glycine, serine, alanine, and threonine metabolism: 15, 18
- Pyrimidine catabolism: 15, 8
- NAD metabolism: 15, 14
- Folate metabolism: 14, 16
- Methionine and cysteine metabolism: 13, 14
- Terpenoid backbone biosynthesis: 13, 4
- Pyruvate metabolism: 12, 10
- Vitamin B12 metabolism: 12, 6
- Purine catabolism: 11, 10
- Pentose phosphate pathway: 11, 10
- Purine synthesis: 9, 8
- Phenylalanine metabolism: 9, 11
- CoA synthesis: 8, 4
- Aminosugar metabolism: 8, 10
- Arginine and proline metabolism: 7, 14
- Alanine and aspartate metabolism: 6, 10
- Lysine metabolism: 6, 5
- Citric acid cycle: 6, 11
- Urea cycle: 5, 7
- Reactions with no subsystem: 5, 7
- Thiamine metabolism: 5, 5
- Glutathione metabolism: 4, 7
- Nucleotide salvage pathway: 4, 5
- Glutamate metabolism: 4, 4
- Vitamin B2 metabolism: 4, 3
- Histidine metabolism: 4, 4
- Fatty acid oxidation: 3, 4
- Biotin metabolism: 3, 1
- Cholesterol metabolism: 3, 2
- Fructose and mannose metabolism: 3, 3
- Heme synthesis: 3, 0
- Propanoate metabolism: 3, 3
- Nucleotide sugar metabolism: 2, 1
- Galactose metabolism: 2, 5
- Tyrosine metabolism: 2, 4
- Vitamin B6 metabolism: 2, 1
- Selenoamino acid metabolism: 2, 2
- Sulfur metabolism: 2, 2
- Miscellaneous: 1, 0
- Nitrogen metabolism: 1, 1
- Tryptophan metabolism: 1, 5
- Squalene and cholesterol synthesis: 1, 1
- Starch and sucrose metabolism: 1, 1
- Unassigned: 1, 1
- Lipoate metabolism: 1, 2
- ROS detoxification: 1, 1
- Tetrahydrobiopterin metabolism: 1, 1
- Others: 1, 1
- CoA catabolism: 1, 1